Carbon fixation in photosynthetic organisms in Mycobacterium marinum (strain ATCC BAA-535 / M)
Subsystem of Path2Models BMID000000140869, a genome-scale metabolic model of Mycobacterium marinum (strain ATCC BAA-535 / M). It holds 22 reactions and 36 genes.
The model assigns no subsystems; reactions are grouped by the KEGG pathway of their KEGG reaction, so a group may be only a fragment of its pathway. Arrows are two-way because the pipeline did not curate directions.

1. D-fructose-1,6-bisphosphate D-glyceraldehyde-3-phosphate-lyase (glycerone-phosphate-forming), EC 4.1.2.13
   D-fructofuranose 1,6-bisphosphate(4-) <-> D-glyceraldehyde 3-phosphate + glycerone phosphate  (intracellular)
   Genes: MMAR_0669 or MetaCyc_GJOB_669_MONOMER

2. D-glyceraldehyde-3-phosphate:NAD+ oxidoreductase (phosphorylating), EC 1.2.1.12, 1.2.1.13, 1.2.1.59
   H(+) + NADH(2-) + 3-phosphonato-D-glyceroyl phosphate(4-) <-> D-glyceraldehyde 3-phosphate + NAD(+) + phosphate  (intracellular)
   Genes: MMAR_2239 or MetaCyc_GJOB_2254_MONOMER

3. D-glyceraldehyde-3-phosphate aldose-ketose-isomerase, EC 5.3.1.1
   glycerone phosphate <-> D-glyceraldehyde 3-phosphate  (intracellular)
   Genes: MMAR_2241 or MetaCyc_GJOB_2256_MONOMER

4. Sedoheptulose-7-phosphate:D-glyceraldehyde-3-phosphate glycolaldehyde transferase, EC 2.2.1.1
   sedoheptulose 7-phosphate(2-) + D-glyceraldehyde 3-phosphate <-> D-xylulose 5-phosphate(2-) + D-ribose 5-phosphate  (intracellular)
   Genes: MMAR_2254 or MetaCyc_GJOB_2269_MONOMER

5. D-ribose-5-phosphate aldose-ketose-isomerase, EC 5.3.1.20, 5.3.1.6
   D-ribulose 5-phosphate(2-) <-> D-ribose 5-phosphate  (intracellular)
   Genes: MMAR_3813 or MetaCyc_GJOB_3838_MONOMER

6. D-Ribulose-5-phosphate 3-epimerase, EC 5.1.3.1
   D-xylulose 5-phosphate(2-) <-> D-ribulose 5-phosphate(2-)  (intracellular)
   Genes: MMAR_2217 or MetaCyc_GJOB_2232_MONOMER

7. D-Fructose 6-phosphate:D-glyceraldehyde-3-phosphate glycolaldehyde transferase, EC 2.2.1.1
   D-xylulose 5-phosphate(2-) + D-erythrose 4-phosphate(2-) <-> D-glyceraldehyde 3-phosphate + beta-D-fructofuranose 6-phosphate(2-)  (intracellular)
   Genes: MMAR_2254 or MetaCyc_GJOB_2269_MONOMER

8. D-Xylulose 5-phosphate D-glyceraldehyde-3-phosphate-lyase (adding phosphate; acetyl-phosphate-forming), EC 4.1.2.22, 4.1.2.9
   H2O + acetyl phosphate(2-) + D-glyceraldehyde 3-phosphate <-> D-xylulose 5-phosphate(2-) + phosphate  (intracellular)
   Genes: MMAR_2742 or MetaCyc_GJOB_2760_MONOMER

9. D-glyceraldehyde-3-phosphate:NADP+ oxidoreductase (phosphorylating), EC 1.2.1.13, 1.2.1.59
   H(+) + 3-phosphonato-D-glyceroyl phosphate(4-) + NADPH <-> NADP(+) + D-glyceraldehyde 3-phosphate + phosphate  (intracellular)
   Genes: MMAR_2239

10. (S)-malate:NADP+ oxidoreductase, EC 1.1.1.299, 1.1.1.82
   H(+) + oxaloacetate + NADPH <-> NADP(+) + (S)-malate  (intracellular)
   Genes: MMAR_4198 or MetaCyc_GJOB_3666_MONOMER or MetaCyc_GJOB_4231_MONOMER

11. (S)-malate:NAD+ oxidoreductase, EC 1.1.1.299, 1.1.1.37, 1.1.1.38
   H(+) + NADH(2-) + oxaloacetate <-> NAD(+) + (S)-malate  (intracellular)
   Genes: MMAR_4198

12. (S)-malate:NAD+ oxidoreductase (decarboxylating), EC 1.1.1.38, 1.1.1.39, 1.1.1.40, 4.1.1.3
   NAD(+) + (S)-malate <-> NADH(2-) + CO(2) + pyruvate  (intracellular)
   Genes: MMAR_3643 or MMAR_4197 or MetaCyc_GJOB_3666_MONOMER or MetaCyc_GJOB_4231_MONOMER or MetaCyc_GJOB_4293_MONOMER

13. phosphate:oxaloacetate carboxy-lyase (adding phosphate;phosphoenolpyruvate-forming), EC 4.1.1.31
   H(+) + oxaloacetate + phosphate <-> CO(2) + H2O + phosphoenolpyruvate  (intracellular)
   Genes: MMAR_2247 or MMAR_0451

14. ATP:oxaloacetate carboxy-lyase (transphosphorylating;phosphoenolpyruvate-forming), EC 4.1.1.49
   CO(2) + ADP + phosphoenolpyruvate <-> ATP + oxaloacetate  (intracellular)
   Genes: MMAR_0451 or MMAR_2247 or MetaCyc_GJOB_450_MONOMER or MetaCyc_GJOB_2262_MONOMER

15. L-Aspartate:2-oxoglutarate aminotransferase, EC 2.6.1.1
   oxaloacetate + L-glutamate <-> 2-oxoglutarate + L-aspartate(1-)  (intracellular)
   Genes: MMAR_0610 or MetaCyc_GJOB_5096_MONOMER

16. L-Alanine:2-oxoglutarate aminotransferase, EC 2.6.1.2
   pyruvate + L-glutamate <-> 2-oxoglutarate + L-alanine zwitterion  (intracellular)
   Genes: MMAR_0610 or MMAR_1928

17. (S)-Malate:NADP+ oxidoreductase(oxaloacetate-decarboxylating), EC 1.1.1.38, 1.1.1.39, 1.1.1.40, 4.1.1.3
   CO(2) + pyruvate + NADPH <-> NADP(+) + (S)-malate  (intracellular)
   Genes: MetaCyc_GJOB_3666_MONOMER or MetaCyc_GJOB_4231_MONOMER

18. ATP:pyruvate,phosphate phosphotransferase, EC 2.7.9.1
   pyruvate + ATP + phosphate <-> H(+) + diphosphate(3-) + AMP + phosphoenolpyruvate  (intracellular)
   Genes: MMAR_4331 or MetaCyc_GJOB_4364_MONOMER

19. D-Fructose-1,6-bisphosphate 1-phosphohydrolase, EC 3.1.3.11
   H2O + D-fructofuranose 1,6-bisphosphate(4-) <-> beta-D-fructofuranose 6-phosphate(2-) + phosphate  (intracellular)
   Genes: MMAR_4367 or MMAR_1703 or MMAR_3411 or MMAR_3482 or MetaCyc_GJOB_4400_MONOMER

20. D-fructose-6-phosphate D-erythrose-4-phosphate-lyase (adding phosphate; acetyl-phosphate-forming), EC 4.1.2.22, 4.1.2.9
   H2O + D-erythrose 4-phosphate(2-) + acetyl phosphate(2-) <-> beta-D-fructofuranose 6-phosphate(2-) + phosphate  (intracellular)
   Genes: MetaCyc_GJOB_2760_MONOMER

21. Sedoheptulose 1,7-bisphosphate D-glyceraldehyde-3-phosphate-lyase, EC 4.1.2.-, 4.1.2.13
   D-erythrose 4-phosphate(2-) + glycerone phosphate <-> sedoheptulose 1,7-bisphosphate(4-)  (intracellular)
   Genes: MMAR_0669

22. ATP:3-phospho-D-glycerate 1-phosphotransferase, EC 2.7.2.3
   3-phosphonato-D-glyceroyl phosphate(4-) + ADP <-> 3-phospho-D-glycerate + ATP  (intracellular)
   Genes: MMAR_2240 or MetaCyc_GJOB_2255_MONOMER

Genes: MMAR_0669, MetaCyc_GJOB_669_MONOMER, MMAR_2239, MetaCyc_GJOB_2254_MONOMER, MMAR_2241, MetaCyc_GJOB_2256_MONOMER, MMAR_4367, MMAR_1703, MMAR_3411, MMAR_3482, MetaCyc_GJOB_4400_MONOMER, MMAR_2240, MetaCyc_GJOB_2255_MONOMER, MMAR_4198, MMAR_2254, MetaCyc_GJOB_2269_MONOMER, MMAR_3813, MetaCyc_GJOB_3838_MONOMER, MMAR_2217, MetaCyc_GJOB_2232_MONOMER, MMAR_2742, MetaCyc_GJOB_2760_MONOMER, MMAR_0610, MMAR_1928, MMAR_2247, MMAR_0451, MMAR_4331, MetaCyc_GJOB_4364_MONOMER, MMAR_3643, MMAR_4197, MetaCyc_GJOB_3666_MONOMER, MetaCyc_GJOB_4231_MONOMER, MetaCyc_GJOB_4293_MONOMER, MetaCyc_GJOB_450_MONOMER, MetaCyc_GJOB_2262_MONOMER, MetaCyc_GJOB_5096_MONOMER